cytokinin biosynthesis in an organism or community that the file does not name
Subsystem of Model Exported from COBRA Toolbox (emilpaulitz/PCM), a genome-scale metabolic model of an organism or community that the file does not name. It holds 9 reactions and 1 gene.

- Adenosine 5-triphosphate + 4 H+, proton + Dimethylallyl_diphosphate → Diphosphate, Pyrophosphate + N6-Prenyladenosine 5'-triphosphate in the chloroplast. dimethylallyl-diphosphate:ATP dimethylallyltransferase (EC 2.5.1.112), encoded by ATBur_0_1G33020.
- Adenosine 5-diphosphate + 3 H+, proton + Dimethylallyl_diphosphate → Diphosphate, Pyrophosphate + N6-Prenyladenosine 5'-diphosphate in the chloroplast. dimethylallyl-diphosphate:ADP dimethylallyltransferase (EC 2.5.1.112), encoded by ATBur_0_1G33020.
- O2, oxygen + H+, proton + [Reduced NADPH---hemoprotein reductase] + N6-Prenyladenosine 5'-diphosphate → H2O, water + [Oxidized NADPH---hemoprotein reductase] + trans-Zeatin riboside diphosphate in the chloroplast. isopentenyladenosine-5'-diphosphate,NADPH---hemoprotein reductase:oxygen oxidoreductase (trans-zeatin-riboside-diphosphate-forming) (EC 1.14.13.-), no gene assigned.
- H2O, water + [Oxidized NADPH---hemoprotein reductase] + trans-Zeatin riboside diphosphate → O2, oxygen + H+, proton + [Reduced NADPH---hemoprotein reductase] + N6-Prenyladenosine 5'-diphosphate in the chloroplast. isopentenyladenosine-5'-diphosphate,NADPH---hemoprotein reductase:oxygen oxidoreductase (trans-zeatin-riboside-diphosphate-forming) (reversible) (EC 1.14.13.-), no gene assigned.
- Orthophosphate + 2 H+, proton + trans-Zeatin riboside monophosphate → H2O, water + trans-Zeatin riboside diphosphate in the chloroplast. trans-Zeatin riboside diphosphate dephosphorylation (reversible), no gene assigned.
- H2O, water + trans-Zeatin riboside diphosphate → Orthophosphate + 2 H+, proton + trans-Zeatin riboside monophosphate in the chloroplast. trans-Zeatin riboside diphosphate dephosphorylation, no gene assigned.
- Orthophosphate + 2 H+, proton + trans-Zeatin riboside → H2O, water + trans-Zeatin riboside monophosphate in the chloroplast. trans-Zeatin riboside monophosphate dephosphorylation (reversible), no gene assigned.
- H2O, water + trans-Zeatin riboside monophosphate → Orthophosphate + 2 H+, proton + trans-Zeatin riboside in the chloroplast. trans-Zeatin riboside monophosphate dephosphorylation, no gene assigned.
- trans-Zeatin riboside [chloroplast] → trans-Zeatin riboside [cytosol]. trans-zeatin riboside transporter, precursor for zeatin/cytokininin production, no gene assigned.